Imatm1 (ssbio/Alveolar-Macrophage): Fatty acid oxidation
Organism: Homo sapiens
120 reactions and 35 genes.

reaction | equation | compartment | EC | gene rule | PMID
Transport into the Mitochondria (Carnitine) | ocosatetraenoylcarnitine [cytosol] <-> ocosatetraenoylcarnitine [mitochondria] | several | - | SLC25A20 | -
Aldehyde Dehydrogenase (Pristanal, NAD) | H2O + NAD+ + 2(S)-pristanal -> 2 H+ + NADH + pristanic acid | cytosol | - | ALDH3A2 | 11591435, 8528251
Transport into the Mitochondria (Carnitine) | eicosanoylcarnitine [cytosol] <-> eicosanoylcarnitine [mitochondria] | several | - | SLC25A20 | -
C160 Transport into the Mitochondria | L-palmitoylcarnitine [cytosol] <-> L-palmitoylcarnitine [mitochondria] | several | - | SLC25A20 | 14598172
C161 Transport into the Mitochondria | CoA + hexadecenoylcarnitine(9) <-> (2E)-hexadecenoyl-CoA + L-carnitine | mitochondria | 2.3.1.21 | CPT2 | -
Trans-Hexadec-2-Enoyl Coenzyme A Reductase | NADP+ + palmitoyl-CoA <-> (2E)-hexadecenoyl-CoA + H+ + NADPH | mitochondria | 1.3.1.38 | PECR or MECR | 12654921
Transport of Octadecenoyl Coenzyme A into Mitochondrial Matrix | CoA + octadecenoylcarnitine(5) <-> L-carnitine + oleoyl-CoA | mitochondria | 2.3.1.21 | CPT2 | 1528846, 1988962
Carnitine Transferase | (9E)-octadecenoylcarnitine + CoA <-> (2E)-octadecenoyl-CoA + L-carnitine | mitochondria | 2.6.1.1 | CPT2 | -
Carnitine Transferase | CoA + Alpha-Linolenyl Carnitine <-> L-carnitine + linolenoyl-CoA | mitochondria | - | CPT2 | -
Carnitine Transferase | CoA + (9Z,12Z,15Z,18Z,21Z)-tetracosapentaenoylcarnitine <-> L-carnitine + (9Z,12Z,15Z,18Z,21Z)-tetracosapentaenoyl-CoA | mitochondria | - | CPT2 | -
Carnitine Transferase | CoA + (6Z,9Z,12Z,15Z,18Z)-tetracosapentaenoylcarnitine <-> L-carnitine + (6Z,9Z,12Z,15Z,18Z)-tetracosapentaenoyl-CoA | mitochondria | - | CPT2 | -
Carnitine Transferase | CoA + (9Z,12Z,15Z,18Z)-tetracosatetraenoylcarnitine <-> L-carnitine + (9Z,12Z,15Z,18Z)-tetracosatetraenoyl-CoA | mitochondria | 3.6.1.15 | CPT2 | -
Active Transport | L-carnitine [mitochondria] + propanoyl-CoA [cytosol] <-> L-carnitine [cytosol] + propanoyl-CoA [mitochondria] | several | - | - | 12133002, 4475632, 5810070
Carnitine O-Palmitoyltransferase | L-carnitine + (2E)-hexadecenoyl-CoA <-> CoA + hexadecenoylcarnitine(9) | cytosol | 2.3.1.21 | CPT1A or CPT1C or CPT1B | -
Transport of Octadecenoyl Coenzyme A into Mitochondrial Matrix | L-carnitine + oleoyl-CoA <-> CoA + octadecenoylcarnitine(5) | cytosol | 2.3.1.21 | CPT1A or CPT1C or CPT1B | 1988962
C181 Transport into the Mitochondria | octadecenoylcarnitine(5) [cytosol] <-> octadecenoylcarnitine(5) [mitochondria] | several | 2.3.1.21 | SLC25A20 | 14598172
Carnitine O-Palmitoyltransferase | (2E)-octadecenoyl-CoA + L-carnitine <-> (9E)-octadecenoylcarnitine + CoA | cytosol | 2.3.1.21 | CPT1A or CPT1C or CPT1B | -
Transport of (9E)-Octadecenoylcarnitine, Mitochondrial | (9E)-octadecenoylcarnitine [cytosol] <-> (9E)-octadecenoylcarnitine [mitochondria] | several | 2.3.1.21 | SLC25A20 | -
Carnitine O-Palmitoyltransferase | L-carnitine + linolenoyl-CoA <-> CoA + Alpha-Linolenyl Carnitine | cytosol | 2.3.1.21 | CPT1A or CPT1C or CPT1B | -
Transport into the Mitochondria (Carnitine) | Alpha-Linolenyl Carnitine [cytosol] <-> Alpha-Linolenyl Carnitine [mitochondria] | several | - | SLC25A20 | -
Production of Decanoylcarnitine | decanoyl-CoA + L-carnitine <-> CoA + Decanoyl Carnitine | cytosol | - | CPT1A or CPT1C or CPT1B | 18767270, 18075239
Production of 3-Ohdecanoylcarnitinec | L-carnitine + (S)-hydroxydecanoyl-CoA <-> CoA + 3-Hydroxydecanoylcarnitine | cytosol | - | CPT1A or CPT1C or CPT1B | 10657396, 15794660
Production of 3-Ohdodecanoylcarnitinec | L-carnitine + (S)-3-hydroxydodecanoyl-CoA <-> CoA + 3-Hydroxydodecanoylcarnitine | cytosol | - | CPT1A or CPT1C or CPT1B | 10657396, 15794660
Production of 3-Hydroxytetradecenoyl Carnitine | L-carnitine + 3-Hydroxy Tetradecenoyl-7 Coenzyme A <-> CoA + 3-Hydroxy Tetradecenoyl-7-Carnitine | cytosol | - | CPT1A or CPT1C or CPT1B | 21281499
Production of 3-Hydroxytetradeca Dienoyl Carnitine | L-carnitine + 3-Hydroxy Trans5,8Tetradecadienoyl Coenzyme A <-> CoA + 3-Hydroxy Trans5,8Tetradecadienoyl Carnitine | cytosol | - | CPT1A or CPT1C or CPT1B | 21281499
Production of 3-Hydroxytetradecanoylcarnitine | L-carnitine + (S)-3-hydroxytetradecanoyl-CoA <-> CoA + 3-Hydroxy-Tetradecanoyl Carnitine | cytosol | - | CPT1A or CPT1C or CPT1B | 15896654
Production of 3-Hydroxyhexadecenoylcarnitine | L-carnitine + 3-Hydroxyhexadecenoyl Coenzyme A <-> CoA + 3-Hydroxyhexadecenoylcarnitine | cytosol | - | CPT1A or CPT1C or CPT1B | 15794660
Production of 3-Hydroxy Hexadecadienoyl Carnitine | L-carnitine + 3-Hydroxy Trans7,10-Hexadecadienoyl Coenzyme A <-> CoA + 3-Hydroxy Trans7,10-Hexadecadienoyl Carnitine | cytosol | - | CPT1A or CPT1C or CPT1B | 21281499
Production of Hexadecanedioylcarnitine | L-carnitine + Hexadecanedioyl Coenzyme A <-> CoA + Hexadecanedioic Acid Mono-L-Carnitine Ester | cytosol | - | CPT1A or CPT1C or CPT1B | 20173117
Production of 3-Hydroxyhexadecanoylcarnitinec | L-carnitine + 3-Hydroxyhexadecanoyl Coenzyme A <-> CoA + 3-Hydroxyhexadecanoylcarnitine | cytosol | - | CPT1A or CPT1C or CPT1B | 15794660
Production of 3-Hydroxyoctadecadienoylcarnitine | L-carnitine + 3-Hydroxyoctadecadienoyl Coenzyme A <-> CoA + 3-Hydroxyoctadecadienoylcarnitine | cytosol | - | CPT1A or CPT1C or CPT1B | 15794660
Production of 3-Hydroxyoctadecanoylcarnitine | L-carnitine + (S)-3-Hydroxyoctadecanoyl Coenzyme A <-> CoA + 3-Hydroxyoctadecanoyl Carnitine | cytosol | - | CPT1A or CPT1C or CPT1B | 7977144
Production of 3-Hydroxybytyryl Carnitinec | L-carnitine + (R)-3-hydroxybutanoyl-CoA <-> CoA + 3-Hydroxy Butyryl Carnitine | cytosol | - | CPT1A or CPT1C or CPT1B | 17442642
Production of Tiglylcarnitine | L-carnitine + tiglyl-CoA <-> CoA + Tiglyl Carnitine | cytosol | - | CPT1A or CPT1C or CPT1B | 8930414, 14518824
Production of Hexanoylcarnitine | hexanoyl-CoA + L-carnitine <-> CoA + Hexanoyl Carnitine | cytosol | - | CPT1A or CPT1C or CPT1B | 8214594, 8496747, 8491807
Succ->C4Dcc | L-carnitine + succinyl-CoA <-> CoA + Succinyl Carnitine | cytosol | - | CPT1A or CPT1C or CPT1B | 15060085
Production of Glutaryl Carnitine | H+ + L-carnitine + glutaryl-CoA <-> CoA + Glutaryl Carnitine | cytosol | - | CPT1A or CPT1C or CPT1B | 16602100
(3-Hydroxyisovalerylcoa->3-Hydroxyisovalerylcarnitine) | L-carnitine + 3-Hydroxyisovaleryl Coenzyme A <-> CoA + 3-Hydroxy-Isovaleryl Carnitine | cytosol | - | CPT1A or CPT1C or CPT1B | 8582058
Transport of 11-Octadecenoyl Carnitine into the Mitochondrial Matrix | L-carnitine + 11-Octadecenoyl Coenzyme A <-> CoA + 11-Octadecenoyl Carnitine | cytosol | - | CPT1A or CPT1C or CPT1B | 10856709, 9063439, 11257506
Transport of 11-Octadecenoyl Carnitine into the Mitochondrial Matrix | 11-Octadecenoyl Carnitine [cytosol] <-> 11-Octadecenoyl Carnitine [mitochondria] | several | - | SLC25A20 | 10856709, 9063439, 11257506
Transport of 11-Octadecenoyl Carnitine into the Mitochondrial Matrix | CoA + 11-Octadecenoyl Carnitine <-> L-carnitine + 11-Octadecenoyl Coenzyme A | mitochondria | - | CPT2 | 10856709, 9063439, 11257506
Fatty Acid Beta Oxidation (C18:1->C16:1), Mitochondrial | CoA + FAD + H2O + NAD+ + 11-Octadecenoyl Coenzyme A -> acetyl-CoA + FADH2 + H+ + NADH + palmitoleoyl-CoA | mitochondria | - | ACADVL and HADHA and HADHB | 20195903, 20490924, 17143551
Acetyl Coenzyme A C-Acyltransferase | CoA + 3-Oxo-Cis-8-Tetradecenoyl Coenzyme A <-> acetyl-CoA + Cis-6-Dodecenoyl Coenzyme A | mitochondria | 2.3.1.16 | HADHA or HADHB or ACAA2 | 10407780, 7775433
Acyl Coenzyme A Oxidase | O2 + Cis-6-Dodecenoyl Coenzyme A -> H2O2 + trans,cis-lauro-2,6-dienoyl-CoA | mitochondria | 1.3.3.6 | ACOX1 | 11356164, 7775433
Fatty Acid Beta Oxidation (C16:1->C14:1), Mitochondrial | CoA + FAD + H2O + NAD+ + palmitoleoyl-CoA -> acetyl-CoA + FADH2 + H+ + NADH + 7-Tetradecenoyl Coenzyme A | mitochondria | - | ACADVL and HADHA and HADHB | 20195903, 20490924, 17143551
Fatty Acid Beta Oxidation (C14:1->C14:1Oh), Mitochondrial | FAD + H2O + 7-Tetradecenoyl Coenzyme A -> FADH2 + 3-Hydroxy Tetradecenoyl-7 Coenzyme A | mitochondria | - | ACADVL and HADHA | 21281499
Transport of 3-Hydroxytetradecenoyl Coenzyme A from Mitochondria into Cytosol | 3-Hydroxy Tetradecenoyl-7 Coenzyme A [mitochondria] <-> 3-Hydroxy Tetradecenoyl-7 Coenzyme A [cytosol] | several | - | DBI | 20511713, 11859412, 16908521, 8001684
Production of 3-Hydroxyhexadecenoylcoa | FAD + H2O + palmitoleoyl-CoA -> FADH2 + 3-Hydroxyhexadecenoyl Coenzyme A | mitochondria | - | ACADVL and HADHA | 9510849, 10657369
Transport of 3-Hydroxyhexadecenoylcoa from Mitochondria into the Cytosol | 3-Hydroxyhexadecenoyl Coenzyme A [mitochondria] <-> 3-Hydroxyhexadecenoyl Coenzyme A [cytosol] | several | - | DBI | 20511713, 11859412, 16908521, 8001684
C161 Transport into the Mitochondria | palmitoleoyl-carnitine [cytosol] <-> palmitoleoyl-carnitine [mitochondria] | several | 2.3.1.21 | SLC25A20 | -
C180 Transport into the Mitochondria | stearoylcarnitine [cytosol] <-> stearoylcarnitine [mitochondria] | several | - | SLC25A20 | 14598172
Arachidonic Acid Transport into the Mitochondria | arachidonyl-carnitine [cytosol] <-> arachidonyl-carnitine [mitochondria] | several | - | SLC25A20 | 14598172
C226 Transport into the Mitochondria | docosahexaenoylcarnitine [cytosol] <-> docosahexaenoylcarnitine [mitochondria] | several | - | - | 14598172
Transport into the Mitochondria (Carnitine) | (7Z,10Z,13Z,16Z,19Z)-docosapentaenoylcarnitine [cytosol] <-> (7Z,10Z,13Z,16Z,19Z)-docosapentaenoylcarnitine [mitochondria] | several | - | SLC25A20 | -
Transport into the Mitochondria (Carnitine) | (4Z,7Z,10Z,13Z,16Z)-docosapentaenoylcarnitine [cytosol] <-> (4Z,7Z,10Z,13Z,16Z)-docosapentaenoylcarnitine [mitochondria] | several | 3.5.4.12 | SLC25A20 | -
Transport into the Mitochondria (Carnitine) | eicosatrienoylcarnitine [cytosol] <-> eicosatrienoylcarnitine [mitochondria] | several | - | SLC25A20 | -
Transport of 2, 6 Dimethylheptanoyl Carnitine, Mitochondrial | 2,6-dimethylheptanoyl-carnitine [cytosol] <-> 2,6-dimethylheptanoyl-carnitine [mitochondria] | several | 2.5.1.1 | - | -
Transport of 8Z,11Z,14Z,17Z-Eicosatetraenoylcarnitine, Mitochondrial | (8Z,11Z,14Z,17Z)-eicosatetraenoylcarnitine [cytosol] <-> (8Z,11Z,14Z,17Z)-eicosatetraenoylcarnitine [mitochondria] | several | - | SLC25A20 | -
Fatty-Acid- Coenzyme A Ligase | ATP + CoA + elaidate -> (2E)-octadecenoyl-CoA + AMP + PPi | cytosol | 6.2.1.3 | ACSL1 | 15292367
Beta Oxidation of Fatty Acid | 5 CoA + gamma-linolenoyl-CoA + 5 H2O + 5 NAD+ + 2 O2 -> 5 acetyl-CoA + 5 H+ + 2 H2O2 + 5 NADH + octanoyl-CoA | mitochondria | 4.2.1.74 | ACADM or ACADS | -
Trans-Oct-2-Enoyl Coenzyme A Reductase | NADP+ + octanoyl-CoA <-> (2E)-octenoyl-CoA + H+ + NADPH | mitochondria | 1.3.1.38 | PECR or MECR | 12654921
Beta Oxidation of Long Chain Fatty Acid | (4Z,7Z,10Z,13Z,16Z,19Z)-docosahexaenoyl-CoA + CoA + H2O + NAD+ -> (5Z,8Z,11Z,14Z,17Z)-eicosapentaenoyl-CoA + acetyl-CoA + H+ + NADH | mitochondria | 4.2.1.74 | ACADM or ACADS | 2565344, 3035565
Beta Oxidation of Fatty Acid | (5Z,8Z,11Z,14Z,17Z)-eicosapentaenoyl-CoA + CoA + H2O + NAD+ -> (6Z,9Z,12Z,15Z)-octadecatetraenoyl-CoA + acetyl-CoA + H+ + NADH | mitochondria | 4.2.1.74 | ACADM or ACADS | -
Heptadecanoate Transport into the Mitochondria | heptadecanoylcarnitine [cytosol] <-> heptadecanoylcarnitine [mitochondria] | several | 1.1.1.88 | SLC25A20 | 14598172
Transport into the Mitochondria (Carnitine) | (6Z,9Z)-octadecadienoylcarnitine [cytosol] <-> (6Z,9Z)-octadecadienoylcarnitine [mitochondria] | several | 4.4.1.5 | SLC25A20 | -
Transport into the Mitochondria (Carnitine) | linoleic-carnitine [cytosol] <-> linoleic-carnitine [mitochondria] | several | - | SLC25A20 | -
Transport into the Mitochondria (Carnitine) | gamma-linolenoylcarnitine [cytosol] <-> gamma-linolenoylcarnitine [mitochondria] | several | - | SLC25A20 | -
Pentadecanoate Transport into the Mitochondria | pentadecanoylcarnitine [cytosol] <-> pentadecanoylcarnitine [mitochondria] | several | 4.2.1.17 | SLC25A20 | 14598172
Transport into the Mitochondria (Carnitine) | (6Z,9Z,12Z,15Z)-octadecatetraenoylcarnitine [cytosol] <-> (6Z,9Z,12Z,15Z)-octadecatetraenoylcarnitine [mitochondria] | several | 2.4.99.7 | SLC25A20 | -
Transport into the Mitochondria (Carnitine) | (9Z,12Z,15Z,18Z,21Z)-tetracosapentaenoylcarnitine [cytosol] <-> (9Z,12Z,15Z,18Z,21Z)-tetracosapentaenoylcarnitine [mitochondria] | several | - | SLC25A20 | -
Transport into the Mitochondria (Carnitine) | (6Z,9Z,12Z,15Z,18Z)-tetracosapentaenoylcarnitine [cytosol] <-> (6Z,9Z,12Z,15Z,18Z)-tetracosapentaenoylcarnitine [mitochondria] | several | 3.6.1.15 | SLC25A20 | -
Transport into the Mitochondria (Carnitine) | (9Z,12Z,15Z,18Z)-tetracosatetraenoylcarnitine [cytosol] <-> (9Z,12Z,15Z,18Z)-tetracosatetraenoylcarnitine [mitochondria] | several | - | SLC25A20 | -
Transport into the Mitochondria (Carnitine) | (5Z,8Z,11Z,14Z,17Z)-eicosapentaenoylcarnitine [cytosol] <-> (5Z,8Z,11Z,14Z,17Z)-eicosapentaenoylcarnitine [mitochondria] | several | 1.11.1.7 | SLC25A20 | -
Transport into the Mitochondria (Carnitine) | tetradecenoylcarnitine(5) [cytosol] <-> tetradecenoylcarnitine(5) [mitochondria] | several | 2.7.1.28 | SLC25A20 | -
Palmitoyl Coenzyme A:L-Carnitine O-Palmitoyltransferase | L-carnitine + palmitoyl-CoA <-> CoA + L-palmitoylcarnitine | peroxisome | 2.3.1.21 | CPT1A and CPT2 | 1735445, 1988962, 2355017, 6361812, 7892212
Palmitoyl Coenzyme A:L-Carnitine O-Palmitoyltransferase | L-carnitine + linoleoyl-CoA -> CoA + linoleic-carnitine | peroxisome | 2.3.1.21 | CPT1A and CPT2 | 1735445, 1988962, 2355017, 6361812, 7892212
Trans-Dodec-2-Enoyl Coenzyme A Reductase | lauroyl-CoA + NADP+ <-> (2E)-dodecenoyl-CoA + H+ + NADPH | mitochondria | 1.3.1.38 | PECR or MECR | 12654921
Trans-Tetradec-2-Enoyl Coenzyme A Reductase | myristoyl-CoA + NADP+ <-> (2E)-tetradecenoyl-CoA + H+ + NADPH | mitochondria | 1.3.1.38 | PECR or MECR | 12654921
Trans-Dec-2-Enoyl Coenzyme A Reductase | decanoyl-CoA + NADP+ <-> (2E)-decenoyl-CoA + H+ + NADPH | mitochondria | 1.3.1.38 | PECR or MECR | 12654921
Long-Chain-Fatty-Acid---Coa Ligase | ATP + CoA + palmitolate -> AMP + PPi + (2E)-hexadecenoyl-CoA | endoplasmic reticulum | 6.2.1.3 | ACSL4 or ACSL3 or ACSBG2 or SLC27A2 or ACSL1 or ACSL6 or ACSL5 | 8584017
Long-Chain-Fatty-Acid---Coa Ligase | ATP + CoA + palmitolate -> AMP + PPi + (2E)-hexadecenoyl-CoA | cytosol | 6.2.1.3 | ACSL4 or ACSL3 or ACSBG2 or SLC27A2 or ACSL1 or ACSL6 or ACSL5 | 8584017
Long-Chain-Fatty-Acid---Coa Ligase | ATP + CoA + linolenate -> AMP + gamma-linolenoyl-CoA + PPi | endoplasmic reticulum | 6.2.1.3 | ACSL4 or ACSL3 or ACSBG2 or SLC27A2 or ACSL1 or ACSL6 or ACSL5 | 8584017
Long-Chain-Fatty-Acid- Coenzyme A Ligase | ATP + CoA + palmitolate -> AMP + palmitoleoyl-CoA + PPi | mitochondria | 6.2.1.3 | ACSL4 or ACSL3 or ACSL1 or ACSL6 or ACSL5 | 10479480, 9784915
Dodecenoyl Coenzyme A Isomerase | trans-2-cis,cis-5,8-tetradecatrienoyl-CoA <-> (3E,5Z,8Z)-Tetradecatrienoyl Coenzyme A | mitochondria | 5.3.3.8 | EHHADH or ECI1 or ECI2 | 10407780, 7775433
MAR03376 | (3E,5Z,8Z)-Tetradecatrienoyl Coenzyme A <-> Trans-2-Cis,Cis-4,8-Tetradecatrienoyl Coenzyme A | mitochondria | 2.3.1.16 | ECH1 | 10407780, 7775433
2,4-Dienoyl Coenzyme A Reductase (NADPH) | H+ + NADPH + Trans-2-Cis,Cis-4,8-Tetradecatrienoyl Coenzyme A <-> NADP+ + Trans-3-Cis-8-Tetradecadienoyl Coenzyme A | mitochondria | 1.3.1.34 | DECR1 | 10407780, 7775433
Dodecenoyl Coenzyme A Isomerase | Trans-2-Cis-8-Tetradecadienoyl Coenzyme A <-> Trans-3-Cis-8-Tetradecadienoyl Coenzyme A | mitochondria | 5.3.3.8 | EHHADH or ECI1 or ECI2 | 10407780, 7775433
Enoyl Coenzyme A Hydratase | H2O + Trans-2-Cis-8-Tetradecadienoyl Coenzyme A <-> (3S)-3-Hydroxy-Cis-8-Tetradecenoyl Coenzyme A | mitochondria | 4.2.1.17 | HADHA or EHHADH or ECHS1 or HADHB | 10407780, 7775433
3-Hydroxyacyl Coenzyme A Dehydrogenase | NAD+ + (3S)-3-Hydroxy-Cis-8-Tetradecenoyl Coenzyme A <-> H+ + NADH + 3-Oxo-Cis-8-Tetradecenoyl Coenzyme A | mitochondria | 1.1.1.35 | HSD17B10 or EHHADH or HSD17B4 or HADH | 10407780, 7775433
Long-Chain-Aldehyde Dehydrogenase | 2(S)-pristanal + H2O + NAD+ <-> 2 H+ + NADH + pristanic acid | peroxisome | 1.2.1.48 | PHYH | 11356164, 9662422
MAR03437 | (4Z,7Z,10Z,13Z,16Z,19Z)-docosahexaenoyl-CoA + 3 H+ + NADPH <-> (7Z,10Z,13Z,16Z)-docosatetraenoyl-CoA + NADP+ | cytosol | - | - | 10970790
Acetyl Coenzyme A C-Acyltransferase | 3-oxo-all-cis-6,9,12,15,18-tetracosapentaenoyl-CoA + CoA + 2 H+ <-> acetyl-CoA + (7Z,10Z,13Z,16Z)-docosatetraenoyl-CoA | peroxisome | 2.3.1.16 | ACAA1 | 11734209
Enoyl Coenzyme A Hydratase | 3alpha,7alpha,12alpha-trihydroxy-5beta-cholest-24-enoyl-CoA + H2O <-> 24(R),25(R)-Varanoyl Coenzyme A | peroxisome | 4.2.1.17 | EHHADH | 10709654
3-Hydroxyacyl Coenzyme A Dehydrogenase | NAD+ + 24(R),25(R)-Varanoyl Coenzyme A <-> 3alpha,7alpha,12alpha-trihydroxy-5beta-24-oxocholestanoyl-CoA + H+ + NADH | peroxisome | 1.1.1.35 | EHHADH or HSD17B4 | 10709654
Transport of 2-Methylcrotonoyl Coenzyme A into Cytosol | tiglyl-CoA [mitochondria] <-> tiglyl-CoA [cytosol] | several | - | DBI | 20511713, 11859412, 16908521, 8001684
Transport of (R)-3-Hydroxybutanoyl Coenzyme A into Cytosol | (R)-3-hydroxybutanoyl-CoA [mitochondria] <-> (R)-3-hydroxybutanoyl-CoA [cytosol] | several | - | DBI | 20511713, 11859412, 16908521, 8001684
Reduction (C10:2->C10:1), Mitochondrial | 2-trans-4-cis-decadienoyl-CoA + H+ + NADPH -> NADP+ + trans-3-decenoyl-CoA | mitochondria | - | DECR1 | 7818482
Fatty Acid Beta Oxidation (C15->C13), Mitochondrial | CoA + FAD + H2O + NAD+ + pentadecanoyl-CoA -> acetyl-CoA + FADH2 + H+ + NADH + tridecanoyl-CoA | mitochondria | - | ACADVL and HADHA and HADHB | 18391478
Fatty Acid Beta Oxidation (C16->C16Oh), Mitochondrial | FAD + H2O + palmitoyl-CoA -> FADH2 + 3-Hydroxyhexadecanoyl Coenzyme A | mitochondria | - | ACADVL and HADHA | 9510849, 10657369
Transport of 3-Hydroxyhexadecanoylcoa from Mitochondria into the Cytosol | 3-Hydroxyhexadecanoyl Coenzyme A [mitochondria] <-> 3-Hydroxyhexadecanoyl Coenzyme A [cytosol] | several | - | DBI | 20511713, 11859412, 16908521, 8001684
Fatty Acid Beta Oxidation (C18:2->C18:2Oh), Mitochondrial | FAD + H2O + linoleoyl-CoA -> FADH2 + 3-Hydroxyoctadecadienoyl Coenzyme A | mitochondria | - | ACADVL and HADHA | 9510849
Transport of 3-Hydroxyoctadecadienoyl Coenzyme A from Mitochondria into Cytosol | 3-Hydroxyoctadecadienoyl Coenzyme A [mitochondria] <-> 3-Hydroxyoctadecadienoyl Coenzyme A [cytosol] | several | - | DBI | 20511713, 11859412, 16908521, 8001684
Fatty Acid Beta Oxidation (C18->C18Oh), Mitochondrial | FAD + H2O + stearoyl-CoA -> FADH2 + (S)-3-Hydroxyoctadecanoyl Coenzyme A | mitochondria | - | ACADVL and HADHA | 11751554
Transport of (S)-3-Hydroxyoctadecanoyl Coenzyme A from Mitochondria into the Cytosol | (S)-3-Hydroxyoctadecanoyl Coenzyme A [mitochondria] <-> (S)-3-Hydroxyoctadecanoyl Coenzyme A [cytosol] | several | - | DBI | 20511713, 11859412, 16908521, 8001684
Fatty Acid Beta Oxidation Trans (C18:2->C16:2), Mitochondrial | (6Z,9Z)-octadecadienoyl-CoA + CoA + FAD + H2O + NAD+ -> acetyl-CoA + FADH2 + H+ + NADH + Trans7,10-Hexadecadienoyl Coenzyme A | mitochondria | - | ACADVL and HADHA and HADHB | 20195903, 20490924, 17143551
Fatty Acid Beta Oxidation (C16:2->C16:2Oh), Mitochondrial | FAD + H2O + Trans7,10-Hexadecadienoyl Coenzyme A -> FADH2 + 3-Hydroxy Trans7,10-Hexadecadienoyl Coenzyme A | mitochondria | - | ACADVL and HADHA | 21281499
Transport of 3-Hydroxy Trans7, 10-Hexadecadienoylcoa from Mitochondria into Cytosol | 3-Hydroxy Trans7,10-Hexadecadienoyl Coenzyme A [mitochondria] <-> 3-Hydroxy Trans7,10-Hexadecadienoyl Coenzyme A [cytosol] | several | - | DBI | 20511713, 11859412, 16908521, 8001684
Fatty Acid Beta Oxidation Trans (C16:2->C14:2), Mitochondrial | CoA + FAD + H2O + NAD+ + Trans7,10-Hexadecadienoyl Coenzyme A -> acetyl-CoA + FADH2 + H+ + NADH + Trans5,8Tetradecadienoyl Coenzyme A | mitochondria | - | ACADVL and HADHA and HADHB | 20195903, 20490924, 17143551
Fatty Acid Beta Oxidation (C14:2->C14:2Oh), Mitochondrial | FAD + H2O + Trans5,8Tetradecadienoyl Coenzyme A -> FADH2 + 3-Hydroxy Trans5,8Tetradecadienoyl Coenzyme A | mitochondria | - | ACADVL and HADHA | 21281499
Transport of 3-Hydroxytetradeca Dienoyl Coenzyme A from Mitochondria into Cytosol | 3-Hydroxy Trans5,8Tetradecadienoyl Coenzyme A [mitochondria] <-> 3-Hydroxy Trans5,8Tetradecadienoyl Coenzyme A [cytosol] | several | - | DBI | 20511713, 11859412, 16908521, 8001684
Transport of Glutaryl Coenzyme A from Mitochondria into Cytosol | glutaryl-CoA [mitochondria] <-> glutaryl-CoA [cytosol] | several | - | DBI | 20511713, 11859412, 16908521, 8001684
Transport of (S)-3-Hydroxydecanoyl Coenzyme A from Mitochondria into the Cytosol | (S)-hydroxydecanoyl-CoA [mitochondria] <-> (S)-hydroxydecanoyl-CoA [cytosol] | several | - | DBI | 20511713, 11859412, 16908521, 8001684
Transport of (S)-3-Hydroxydodecanoyl Coenzyme A from Mitochondria into the Cytosol | (S)-3-hydroxydodecanoyl-CoA [mitochondria] <-> (S)-3-hydroxydodecanoyl-CoA [cytosol] | several | - | DBI | 20511713, 11859412, 16908521, 8001684
Transport of Hexadecanedioc Acid by Diffusion | Hexadecanediocacid [cytosol] <-> Hexadecanediocacid [endoplasmic reticulum] | several | - | - | 10331655, 11478366
Fatty Acid Activation (C16Dc), Endoplasmatic Reticulum | ATP + CoA + Hexadecanediocacid -> AMP + PPi + Hexadecanedioyl Coenzyme A | endoplasmic reticulum | - | ACSL5 | 15060085, 4062873
Transport of Hexadecanedioyl Coa | Hexadecanedioyl Coenzyme A [endoplasmic reticulum] <-> Hexadecanedioyl Coenzyme A [cytosol] | several | - | DBI | 20511713, 11859412, 16908521, 8001684
Transport of 3-Hydroxyisovalerylcoa from Mitochondria into the Cytosol | 3-Hydroxyisovaleryl Coenzyme A [mitochondria] <-> 3-Hydroxyisovaleryl Coenzyme A [cytosol] | several | - | DBI | 20511713, 11859412, 16908521, 8001684
Transport of (S)-3-Hydroxytetradecanoyl Coenzyme A from Mitochondria into the Cytosol | (S)-3-hydroxytetradecanoyl-CoA [mitochondria] <-> (S)-3-hydroxytetradecanoyl-CoA [cytosol] | several | - | DBI | 20511713, 11859412, 16908521, 8001684
Hexanoyl-CoA hydrolase, Mitochondrial | H2O + hexanoyl-CoA -> CoA + H+ + hexanoic acid | mitochondria | - | ACOT9 | -
Formation of 7-Hydroxy-Octanoate | H+ + NADPH + O2 + octanoic acid -> H2O + NADP+ + 7-Hydroxy-Octanoate | cytosol | - | - | 8799296, 2094705

Genes: SLC25A20, ALDH3A2, CPT1A, CPT1C, CPT1B, CPT2, ACSL1, ACADM, ACADS, PECR, MECR, ACSL4, ACSL3, ACSBG2, SLC27A2, ACSL6, ACSL5, EHHADH, ECI1, ECI2, ECH1, DECR1, HADHA, ECHS1, HADHB, HSD17B10, HSD17B4, HADH, ACAA2, PHYH, ACAA1, ACOX1, DBI, ACADVL, ACOT9